Path2Models BMID000000141821: Novobiocin biosynthesis
Organism: Salmonella schwarzengrund (strain CVM19633)
2 reactions and 5 genes.
The model assigns no subsystems; reactions are grouped by the KEGG pathway of their KEGG reaction, so a group may be only a fragment of its pathway. Arrows are two-way because the pipeline did not curate directions.

1. L-tyrosine:2-oxoglutarate aminotransferase, EC 2.6.1.1, 2.6.1.5, 2.6.1.57, 2.6.1.9
   2-oxoglutarate + L-tyrosine zwitterion ⇌ 3-(4-hydroxyphenyl)pyruvate + L-glutamate  (intracellular)
   Genes: SeSA_A1113 or SeSA_A2301 or SeSA_A4497

2. Prephenate:NAD+ oxidoreductase(decarboxylating), EC 1.3.1.12, 1.3.1.43, 1.3.1.52
   prephenate + NAD(+) ⇌ NADH(2-) + CO(2) + 3-(4-hydroxyphenyl)pyruvate  (intracellular)
   Genes: SeSA_A2863 or MetaCyc_GH9O_3372_MONOMER

Genes: SeSA_A1113, SeSA_A2301, SeSA_A4497, SeSA_A2863, MetaCyc_GH9O_3372_MONOMER